Valine, leucine and isoleucine degradation in Listeria monocytogenes serotype 1/2a str. 99-6370
Subsystem of 1196179.3 (emmamglass/PATHGENN), a genome-scale metabolic model of Listeria monocytogenes serotype 1/2a str. 99-6370. It holds 14 reactions and 11 genes.
The model file names no subsystems; reactions are grouped by the subsystem or pathway that their identifiers have in BiGG, VMH, KEGG or MetaCyc, so a group may be only a fragment of its pathway.
Identifiers like rhj:HZY79_16025 are KEGG genes, often of other species, which seem to stand in for this genome's matching genes.

1. 3-Hydroxy-2-methylpropanoate:NAD+ oxidoreductase (rxn35544_c), EC 1.1.1.31, 1.1.1.35
   (2R)-3-hydroxy-2-methylpropanoate + NAD <-> NADH + H+ + (2S)-2-methyl-3-oxopropanoate  (cytosol)
   Genes: rhj:HZY79_16025 or agg:C1N71_08175 or lmo:lmo1005

2. Methylmalonate-Semialdehyde Dehydrogenase (Acylating) (rxn35548_c), EC 1.2.1.27
   (2S)-2-methyl-3-oxopropanoate + NAD + CoA <-> NADH + CO2 + Propionyl-CoA  (cytosol)
   Genes: lmn:LM5578_0417

3. (S)-3-Hydroxyisobutyryl-CoA hydro-lyase (rxn02949_c), EC 4.2.1.17
   Methacrylyl-CoA + H2O <-> (S)-3-Hydroxyisobutyryl-CoA  (cytosol)
   Genes: dex:HWD60_13890

4. Enoyl-Coa Hydratase, 3-Hydroxyisovaleryl-Coa Forming (rxn35541_c), EC 4.2.1.17
   Dimethylacryloyl-CoA + H2O <-> 3-Hydroxyisovaleryl-CoA  (cytosol)
   Genes: dex:HWD60_13890

5. Unsaturated Acyl-Coa Hydratase (rxn37861_c), EC 4.2.1.17
   2-methyl-3-hydroxy-butyryl-CoA <-> Tiglyl-CoA + H2O  (cytosol)
   Genes: dex:HWD60_13890

6. Valine Transaminase (rxn38055_c), EC 2.6.1.42, 2.6.1.6
   L-Valine + 2-Oxoglutarate <-> L-Glutamate + 3-Methyl-2-oxobutanoate  (cytosol)
   Genes: lmn:LM5578_1060

7. Isoleucine Transaminase (rxn38053_c), EC 2.6.1.42
   L-Isoleucine + 2-Oxoglutarate <-> L-Glutamate + 3MOP  (cytosol)
   Genes: lmn:LM5578_1060

8. BRANCHED-CHAINAMINOTRANSFERLEU-RXN (rxn38054_c), EC 2.6.1.42, 2.6.1.6, 2.6.1.67
   L-Leucine + 2-Oxoglutarate <-> L-Glutamate + 4MOP  (cytosol)
   Genes: lmn:LM5578_1060

9. 3-methyl-2-oxobutanoate dehydrogenase, 4-Methyl-2-oxopentanoate transforming (rxn35554_c), EC 1.2.4.4
   TPP + 4MOP + H+ <-> 3-Methyl-1-hydroxybutyl-TPP + CO2  (cytosol)
   Genes: lmn:LM5578_1513 or sta:STHERM_c19760 or lmo:lmo1372

10. 3-methyl-2-oxobutanoate dehydrogenase, 3-Methyl-2-oxopentanoate transforming (rxn35553_c), EC 1.2.4.4
   3MOP + TPP + H+ <-> 2-Methyl-1-hydroxybutyl-TPP + CO2  (cytosol)
   Genes: lmn:LM5578_1513 or sta:STHERM_c19760 or lmo:lmo1372

11. 3-methyl-2-oxobutanoate dehydrogenase (rxn35549_c), EC 1.2.4.4
   TPP + H+ + 3-Methyl-2-oxobutanoate <-> CO2 + 2-Methyl-1-hydroxypropyl-TPP  (cytosol)
   Genes: lmn:LM5578_1513 or sta:STHERM_c19760 or lmo:lmo1372

12. 3-methyl-2-oxobutanoate dehydrogenase, 2-Methyl-1-hydroxypropyl-ThPP transforming (rxn35551_c), EC 1.2.4.4
   2-Methyl-1-hydroxypropyl-TPP + Lipoamide <-> TPP + S-(2-Methylpropionyl)-dihydrolipoamide  (cytosol)
   Genes: lmn:LM5578_1513 or sta:STHERM_c19760 or lmo:lmo1372

13. Dihydrolipoyllysine-Residue (2-Methylpropanoyl)Transferase, Isobutyryl-Coa Forming (rxn35538_c), EC 2.3.1.168
   CoA + S-(2-Methylpropionyl)-dihydrolipoamide <-> Isobutyryl-CoA + Dihydrolipoamide  (cytosol)
   Genes: lmn:LM5578_1514

14. (R)-Methylmalonyl-Coa Coa-Carbonylmutase (rxn20202_c), EC 5.4.99.2
   L-methylmalonyl-CoA <-> Succinyl-CoA  (cytosol)
   Genes: lis:LIL_20263